KBase model GCF_000092985.1: Fatty Acid Degradation
Organism: Nocardiopsis dassonvillei subsp. dassonvillei DSM 43111
7 reactions and 24 genes.
The model file names no subsystems; reactions are grouped by the subsystem or pathway that their identifiers have in BiGG, VMH, KEGG or MetaCyc, so a group may be only a fragment of its pathway.

1. (S)-3-Hydroxybutanoyl-CoA:NAD+ oxidoreductase, EC 1.1.1.211, 1.1.1.35
   NAD + (S)-3-Hydroxybutyryl-CoA <=> NADH + H+ + Acetoacetyl-CoA  (cytosol)
   Genes: NDAS_RS01785 and NDAS_RS06670 and NDAS_RS12285 and NDAS_RS13995

2. Acetyl-CoA:acetyl-CoA C-acetyltransferase, EC 2.3.1.9
   2 Acetyl-CoA <=> CoA + Acetoacetyl-CoA  (cytosol)
   Genes: (NDAS_RS13990 and NDAS_RS00415 and NDAS_RS20575 and NDAS_RS01810) or (NDAS_RS12295 and NDAS_RS00415 and NDAS_RS20575 and NDAS_RS01810)

3. acyl-CoA dehydrogenase (octanoyl-CoA)
   NADH + H+ + (2E)-Octenoyl-CoA => NAD + Octanoyl-CoA  (cytosol)
   Genes: NDAS_RS21795 and NDAS_RS05465 and NDAS_RS13765 and NDAS_RS20585

4. acyl-CoA dehydrogenase (tetradecanoyl-CoA)
   NADH + H+ + (2E)-Tetradecenoyl-CoA => NAD + Myristoyl-CoA  (cytosol)
   Genes: NDAS_RS21795 and NDAS_RS05465 and NDAS_RS13765 and NDAS_RS20585

5. (S)-3-Hydroxybutanoyl-CoA 3-epimerase, EC 5.1.2.3
   (S)-3-Hydroxybutyryl-CoA <=> (R)-3-Hydroxybutanoyl-CoA  (cytosol)
   Genes: NDAS_RS13995

6. (S)-3-Hydroxybutanoyl-CoA hydro-lyase, EC 4.2.1.-, 4.2.1.17, 4.2.1.55
   (S)-3-Hydroxybutyryl-CoA <=> H2O + Crotonyl-CoA  (cytosol)
   Genes: NDAS_RS13815 and NDAS_RS08615 and NDAS_RS05270 and NDAS_RS12290 and NDAS_RS22100 and NDAS_RS13995 and NDAS_RS08620 and NDAS_RS01290 and NDAS_RS06210 and NDAS_RS25540 and NDAS_RS12280

7. Butanoyl-CoA:oxygen 2-oxidoreductase, EC 1.3.3.6, 1.3.8.1, 1.3.99.-
   Crotonyl-CoA + FADH2 => FAD + H+ + Butyryl-CoA  (cytosol)
   Genes: NDAS_RS16130

Genes: NDAS_RS01785, NDAS_RS06670, NDAS_RS12285, NDAS_RS13995, NDAS_RS13990, NDAS_RS00415, NDAS_RS20575, NDAS_RS01810, NDAS_RS12295, NDAS_RS21795, NDAS_RS05465, NDAS_RS13765, NDAS_RS20585, NDAS_RS16130, NDAS_RS13815, NDAS_RS08615, NDAS_RS05270, NDAS_RS12290, NDAS_RS22100, NDAS_RS08620, NDAS_RS01290, NDAS_RS06210, NDAS_RS25540, NDAS_RS12280